One subsystem of iCN718 strain model 470.2917, a genome-scale metabolic model of Acinetobacter baumannii strain 470.2917: 8 reactions and 7 genes.

- L-Aspartate + Carbamoyl phosphate ⇌ N-Carbamoyl-L-aspartate + H+ + Phosphate in the cytosol. Aspartate carbamoyltransferase (EC 2.1.3.2), encoded by ABAYE2578.
- N-Carbamoyl-L-aspartate ⇌ (S)-Dihydroorotate + H2O + H+ in the cytosol. DHR_1, encoded by ABAYE0128.
- (S)-Dihydroorotate + Ubiquinone-8 → Orotate C5H3N2O4 + Ubiquinol-8 in the cytosol. Dihydoorotic acid dehydrogenase (quinone8), encoded by ABAYE1278.
- Orotidine 5'-phosphate + Diphosphate ⇌ Orotate C5H3N2O4 + 5-Phospho-alpha-D-ribose 1-diphosphate in the cytosol. Orotate phosphoribosyltransferase (EC 2.4.2.10), encoded by ABAYE0144.
- (S)-Dihydroorotate + Menaquinone 8 → Menaquinol 8 + Orotate C5H3N2O4 in the cytosol. Dihydroorotic acid (menaquinone-8), encoded by ABAYE1278.
- H+ + Orotidine 5'-phosphate → CO2 + UMP C9H11N2O9P in the cytosol. Orotidine-5'-phosphate decarboxylase (EC 4.1.1.23), encoded by ABAYE2058.
- ATP C10H12N5O13P3 + UDP C9H11N2O12P2 ⇌ ADP C10H12N5O10P2 + UTP C9H11N2O15P3 in the cytosol. Nucleoside-diphosphate kinase (ATP:UDP) (EC 2.7.4.6), encoded by ABAYE3267.
- ATP C10H12N5O13P3 + Ammonium + UTP C9H11N2O15P3 → ADP C10H12N5O10P2 + CTP C9H12N3O14P3 + 2 H+ + Phosphate in the cytosol. CTP synthase  NH3 (EC 6.3.4.2), encoded by pyrG.

Genes: ABAYE2578, ABAYE1278, ABAYE0144, ABAYE2058, ABAYE3267, pyrG, ABAYE0128

Subsystem: Pyrimidine metabolism (De novo)